1311573.5 (emmamglass/PATHGENN): D-Glutamine and D-glutamate metabolism
Organism: Helicobacter pylori UM032
3 reactions and 3 genes.
The model file names no subsystems; reactions are grouped by the subsystem or pathway that their identifiers have in BiGG, VMH, KEGG or MetaCyc, so a group may be only a fragment of its pathway.
The model names genes by KEGG entries, such as hpyr:K747_06820. These are probably homologs, not this organism's own genes.

1. Glutamate Racemase, EC 5.1.1.3
   L-Glutamate <=> D-Glutamate  (cytosol)
   Genes: hpyr:K747_06820

2. UDP-N-acetylmuramoyl-L-alanine:D-glutamate ligase(ADP-forming), EC 6.3.2.9
   UDP-N-acetylmuramoyl-L-alanine + ATP + D-Glutamate => UDP-N-acetylmuramoyl-L-alanyl-D-glutamate + ADP + Phosphate + H+  (cytosol)
   Genes: hpyr:K747_06525

3. UDP-N-acetylmuramate:L-alanine ligase (ADP-forming), EC 6.3.2.8
   ATP + L-Alanine + UDP-MurNAc => ADP + Phosphate + H+ + UDP-N-acetylmuramoyl-L-alanine  (cytosol)
   Genes: hpyr:K747_07200

Genes: hpyr:K747_06820, hpyr:K747_06525, hpyr:K747_07200